Pathway: Sulfur cycle - Oligella urethralis
KEGG pathway our01320
Organism: Oligella urethralis (Prokaryotes > Bacteria > Betaproteobacteria > Oligella)
Genes are placed on KEGG's reference pathway by orthology. The organism may not use every step.
Class: Pathway map

Assimilatory sulfate reduction, sulfate => H2S (module M00176, partly present):
1) Sulfate => Adenylyl sulfate. ATP + Sulfate <=> Diphosphate + Adenylyl sulfate (R00529, EC 2.7.7.4). Catalysed by sulfate adenylyltransferase subunit 1: CEQ07_10730; sulfate adenylyltransferase subunit 2: CEQ07_10725; sulfate adenylyltransferase: CEQ07_00705.
2) Adenylyl sulfate => 3'-Phosphoadenylyl sulfate. Reaction R00509. No gene is listed for this step.
3) 3'-Phosphoadenylyl sulfate => Sulfite. Thioredoxin + 3'-Phosphoadenylyl sulfate <=> Thioredoxin disulfide + Sulfite + Adenosine 3',5'-bisphosphate (R02021, EC 1.8.4.8). Catalysed by phosphoadenosine phosphosulfate reductase: CEQ07_10720.
4) Sulfite => Hydrogen sulfide. Hydrogen sulfide + 3 NADP+ + 3 H2O <=> Sulfite + 3 NADPH + 3 H+ (R00858, EC 1.8.1.2). Catalysed by sulfite reductase (NADPH) flavoprotein alpha-component: CEQ07_10735; sulfite reductase (NADPH) hemoprotein beta-component: CEQ07_10740.

Further reactions:
  Thiosulfate => Sulfate. Thiosulfate + 5 H2O + 8 Ferricytochrome c <=> 2 Sulfate + 8 Ferrocytochrome c + 10 H+ (R10151). Catalysed by sulfur-oxidizing protein SoxY: CEQ07_03625; sulfur-oxidizing protein SoxZ: soxZ (CEQ07_03620).
  Links Tetrathionate and Thiosulfate. Tetrathionate + 2 e- <=> 2 Thiosulfate (R10150). Catalysed by tetrathionate reductase subunit A: CEQ07_10615; tetrathionate reductase subunit B: CEQ07_10625; tetrathionate reductase subunit C: CEQ07_10620.
